55148.0 (lanl/friendlyNets): Pantothenate and CoA biosynthesis
Organism: Deinococcus proteolyticus
13 reactions and 9 genes.
The model file names no subsystems; reactions are grouped by the subsystem or pathway that their identifiers have in BiGG, VMH, KEGG or MetaCyc, so a group may be only a fragment of its pathway.

reaction | equation | compartment | EC | gene rule | PMID
CoA:apo-[acyl-carrier-protein] pantetheinephosphotransferase | apo-ACP + CoA ⇌ Adenosine 3-5-bisphosphate + ACP | cytosol | 2.7.8.-, 2.7.8.7 | ADY27368.1 | -
ATP:pantothenate 4'-phosphotransferase | PAN + ATP → ADP + H+ + 4-phosphopantothenate | cytosol | 2.7.1.33 | ADY26492.1 | -
(R)-4'-Phosphopantothenate:L-cysteine ligase | CTP + L-Cysteine + 4-phosphopantothenate → (R)-4'-Phosphopantothenoyl-L-cysteine + PPi + CMP + 2 H+ | cytosol | 6.3.2.5 | ADY26644.1 | -
N-[(R)-4'-Phosphopantothenoyl]-L-cysteine carboxy-lyase | H+ + (R)-4'-Phosphopantothenoyl-L-cysteine → CO2 + Phosphopantetheine | cytosol | 4.1.1.36 | ADY26644.1 | -
ATP:pantetheine-4'-phosphate adenylyltransferase | Phosphopantetheine + ATP → PPi + Dephospho-CoA | cytosol | 2.7.7.3 | ADY25544.1 | -
ATP:dephospho-CoA 3'-phosphotransferase | Dephospho-CoA + ATP → ADP + CoA + H+ | cytosol | 2.7.1.24 | ADY26006.1 | -
(R)-4'-Phosphopantothenate:L-cysteine ligase | ATP + L-Cysteine + 4-phosphopantothenate → PPi + AMP + 2 H+ + (R)-4'-Phosphopantothenoyl-L-cysteine | cytosol | 6.3.2.5, 6.3.2.51 | ADY26644.1 | -
ATP:pantothenate 4'-phosphotransferase | N-Pantothenoylcysteine + ATP → ADP + H+ + (R)-4'-Phosphopantothenoyl-L-cysteine | cytosol | 2.7.1.33 | ADY26492.1 | -
(R)-Pantoate:NADP+ 2-oxidoreductase | Pantoate + NADP ⇌ 2-Dehydropantoate + NADPH + H+ | cytosol | 1.1.1.169 | ADY25732.1 | -
5,10-Methylenetetrahydrofolate:3-methyl-2-oxobutanoate hydroxymethyltransferase | H2O + 3-Methyl-2-oxobutanoate + 5-10-Methylenetetrahydrofolate ⇌ Tetrahydrofolate + 2-Dehydropantoate | cytosol | 2.1.2.11 | ADY25482.1 | -
ATP:pantothenate 4'-phosphotransferase | Pantetheine + ATP → ADP + H+ + Phosphopantetheine | cytosol | 2.7.1.33, 2.7.1.34 | ADY26492.1 | -
2,3-Dihydroxy-3-methylbutanoate:NADP+ oxidoreductase (isomerizing) | ALCTT + NADPH + H+ ⇌ NADP + 2,3-Dihydroxy-isovalerate | cytosol | 1.1.1.86 | ADY25536.1 | -
2,3-Dihydroxy-3-methylbutanoate hydro-lyase | 2,3-Dihydroxy-isovalerate → 3-Methyl-2-oxobutanoate + H2O | cytosol | 4.2.1.9 | ADY25533.1 | -